One subsystem of SRR9206453.asm1 (Gibbons-Lab/2021_microbiome_course_data), a genome-scale metabolic model of an organism or community that the file does not name: 19 reactions and 5 genes.
The model file names no subsystems; reactions are grouped by the subsystem or pathway that their identifiers have in BiGG, VMH, KEGG or MetaCyc, so a group may be only a fragment of its pathway.

1. DATP:uridine 5'-phosphotransferase, EC 2.7.1.48
   DATP + Uridine => DADP + H+ + UMP  (cytosol)
   Genes: k141_43_343

2. DCMP deaminase, EC 3.5.4.12
   DCMP + H2O + H+ => DUMP + Ammonium  (cytosol)
   Genes: k141_31_27

3. DCTP:uridine 5'-phosphotransferase, EC 2.7.1.48
   DCTP + Uridine => DCDP + H+ + UMP  (cytosol)
   Genes: k141_43_343

4. DGTP:uridine 5'-phosphotransferase, EC 2.7.1.48
   DGTP + Uridine => DGDP + H+ + UMP  (cytosol)
   Genes: k141_43_343

5. Dihydropyrimidinase, EC 3.5.2.2
   5,6-dihydrouracil + H2O => N-Carbamoyl-beta-alanine + H+  (cytosol)
   Genes: k141_0_12

6. Beta-ureidopropionase, EC 3.5.1.6
   N-Carbamoyl-beta-alanine + H2O + 2 H+ => Beta-Alanine + CO2 + Ammonium  (cytosol)

7. DTTP:uridine 5'-phosphotransferase, EC 2.7.1.48
   DTTP + Uridine => DTDP + H+ + UMP  (cytosol)
   Genes: k141_43_343

8. DUTP:uridine 5'-phosphotransferase, EC 2.7.1.48
   DUTP + Uridine => DUDP + H+ + UMP  (cytosol)
   Genes: k141_43_343

9. DUTP:cytidine 5'-phosphotransferase, EC 2.7.1.48
   Cytidine + DUTP <=> CMP + DUDP + H+  (cytosol)
   Genes: k141_43_343

10. Pyrimidine-nucleoside phosphorylase (cytosine), EC 2.4.2.2
   Cytosine + Alpha-D-Ribose 1-phosphate <=> Cytidine + Phosphate  (cytosol)

11. DATP:cytidine 5'-phosphotransferase, EC 2.7.1.48
   Cytidine + DATP => CMP + DADP + H+  (cytosol)
   Genes: k141_43_343

12. DCTP:cytidine 5'-phosphotransferase, EC 2.7.1.48
   Cytidine + DCTP => CMP + DCDP + H+  (cytosol)
   Genes: k141_43_343

13. DGTP:cytidine 5'-phosphotransferase, EC 2.7.1.48
   Cytidine + DGTP => CMP + DGDP + H+  (cytosol)
   Genes: k141_43_343

14. DTTP:cytidine 5'-phosphotransferase, EC 2.7.1.48
   Cytidine + DTTP => CMP + DTDP + H+  (cytosol)
   Genes: k141_43_343

15. ITP:cytidine 5'-phosphotransferase, EC 2.7.1.48
   Cytidine + ITP => CMP + H+ + IDP  (cytosol)
   Genes: k141_39_32 or k141_43_343

16. Pyruvate kinase(5), EC 2.7.1.40
   H+ + IDP + Phosphoenolpyruvate => ITP + Pyruvate  (cytosol)
   Genes: k141_9_57

17. Uridine kinase (ITP:Uridine), EC 2.7.1.48
   ITP + Uridine => H+ + IDP + UMP  (cytosol)
   Genes: k141_39_32 or k141_43_343

18. UTP:cytidine 5'-phosphotransferase, EC 2.7.1.48
   Cytidine + UTP => CMP + H+ + UDP  (cytosol)
   Genes: k141_43_343

19. UTP:uridine 5'-phosphotransferase, EC 2.7.1.48
   Uridine + UTP => H+ + UDP + UMP  (cytosol)
   Genes: k141_43_343

Subsystem: Pyrimidine metabolism